Pathway: Fatty acid metabolism - Mycobacterium dioxanotrophicus
KEGG pathway mdx01212
Organism: Mycobacterium dioxanotrophicus (Prokaryotes > Bacteria > Actinomycetota > Mycobacterium)
Projected from a reference pathway through KEGG orthologs, so not all of it need apply to this organism.
Class: Pathway map

## Fatty acid biosynthesis, elongation (module M00083, complete in this genome)
Step 1: Acetyl-[acyl-carrier protein] + Malonyl-[acyl-carrier protein] => Acetoacetyl-[acp]. Acetyl-[acyl-carrier protein] + Malonyl-[acyl-carrier protein] <=> Acetoacetyl-[acp] + CO2 + Acyl-carrier protein (R04355, EC 2.3.1.-). Catalysed by fatty acid synthase, bacteria type: BTO20_10955.
Step 2: Acetoacetyl-[acp] => (3R)-3-Hydroxybutanoyl-[acyl-carrier protein]. (3R)-3-Hydroxybutanoyl-[acyl-carrier protein] + NADP+ <=> Acetoacetyl-[acp] + NADPH + H+ (R04533, EC 1.1.1.100, 2.3.1.-). Catalysed by 3-oxoacyl-[acyl-carrier protein] reductase: BTO20_04550, BTO20_06330, BTO20_10440, BTO20_10510, BTO20_12940, BTO20_21530, BTO20_21680, BTO20_24185, BTO20_24255, BTO20_33635, BTO20_34600, BTO20_35055; fatty acid synthase, bacteria type: BTO20_10955.
Step 3: (3R)-3-Hydroxybutanoyl-[acyl-carrier protein] => But-2-enoyl-[acyl-carrier protein]. (3R)-3-Hydroxybutanoyl-[acyl-carrier protein] <=> But-2-enoyl-[acyl-carrier protein] + H2O (R04428, EC 2.3.1.-). Catalysed by fatty acid synthase, bacteria type: BTO20_10955.
Step 4: But-2-enoyl-[acyl-carrier protein] => Butyryl-[acp]. Butyryl-[acp] + NAD+ <=> But-2-enoyl-[acyl-carrier protein] + NADH + H+ (R04429, EC 2.3.1.-). Catalysed by fatty acid synthase, bacteria type: BTO20_10955.
Step 5: Butyryl-[acp] + Malonyl-[acyl-carrier protein] => 3-Oxohexanoyl-[acp]. Butyryl-[acp] + Malonyl-[acyl-carrier protein] <=> 3-Oxohexanoyl-[acp] + CO2 + Acyl-carrier protein (R04952, EC 2.3.1.-). Catalysed by fatty acid synthase, bacteria type: BTO20_10955.
Step 6: 3-Oxohexanoyl-[acp] => (3R)-3-Hydroxyhexanoyl-[acyl-carrier protein]. (3R)-3-Hydroxyhexanoyl-[acyl-carrier protein] + NADP+ <=> 3-Oxohexanoyl-[acp] + NADPH + H+ (R04953, EC 1.1.1.100, 2.3.1.-). Catalysed by 3-oxoacyl-[acyl-carrier protein] reductase: BTO20_04550, BTO20_06330, BTO20_10440, BTO20_10510, BTO20_12940, BTO20_21530, BTO20_21680, BTO20_24185, BTO20_24255, BTO20_33635, BTO20_34600, BTO20_35055; fatty acid synthase, bacteria type: BTO20_10955.
Step 7: (3R)-3-Hydroxyhexanoyl-[acyl-carrier protein] => trans-Hex-2-enoyl-[acp]. (3R)-3-Hydroxyhexanoyl-[acyl-carrier protein] <=> trans-Hex-2-enoyl-[acp] + H2O (R04954, EC 2.3.1.-). Catalysed by fatty acid synthase, bacteria type: BTO20_10955.
Step 8: trans-Hex-2-enoyl-[acp] => Hexanoyl-[acp]. Hexanoyl-[acp] + NAD+ <=> trans-Hex-2-enoyl-[acp] + NADH + H+ (R04955, EC 2.3.1.-). Catalysed by fatty acid synthase, bacteria type: BTO20_10955.
Step 9: Hexanoyl-[acp] + Malonyl-[acyl-carrier protein] => 3-Oxooctanoyl-[acp]. Hexanoyl-[acp] + Malonyl-[acyl-carrier protein] <=> 3-Oxooctanoyl-[acp] + CO2 + Acyl-carrier protein (R04957, EC 2.3.1.-). Catalysed by fatty acid synthase, bacteria type: BTO20_10955.
Step 10: 3-Oxooctanoyl-[acp] => (3R)-3-Hydroxyoctanoyl-[acyl-carrier protein]. (3R)-3-Hydroxyoctanoyl-[acyl-carrier protein] + NADP+ <=> 3-Oxooctanoyl-[acp] + NADPH + H+ (R04536, EC 1.1.1.100, 2.3.1.-). Catalysed by 3-oxoacyl-[acyl-carrier protein] reductase: BTO20_04550, BTO20_06330, BTO20_10440, BTO20_10510, BTO20_12940, BTO20_21530, BTO20_21680, BTO20_24185, BTO20_24255, BTO20_33635, BTO20_34600, BTO20_35055; fatty acid synthase, bacteria type: BTO20_10955.
Step 11: (3R)-3-Hydroxyoctanoyl-[acyl-carrier protein] => trans-Oct-2-enoyl-[acp]. (3R)-3-Hydroxyoctanoyl-[acyl-carrier protein] <=> trans-Oct-2-enoyl-[acp] + H2O (R04537, EC 2.3.1.-). Catalysed by fatty acid synthase, bacteria type: BTO20_10955.
Step 12: trans-Oct-2-enoyl-[acp] => Octanoyl-[acp]. Octanoyl-[acp] + NAD+ <=> trans-Oct-2-enoyl-[acp] + NADH + H+ (R04958, EC 2.3.1.-). Catalysed by fatty acid synthase, bacteria type: BTO20_10955.
Step 13: Octanoyl-[acp] + Malonyl-[acyl-carrier protein] => 3-Oxodecanoyl-[acp]. Octanoyl-[acp] + Malonyl-[acyl-carrier protein] <=> 3-Oxodecanoyl-[acp] + CO2 + Acyl-carrier protein (R04960, EC 2.3.1.-). Catalysed by fatty acid synthase, bacteria type: BTO20_10955.
Step 14: 3-Oxodecanoyl-[acp] => (3R)-3-Hydroxydecanoyl-[acyl-carrier protein]. (3R)-3-Hydroxydecanoyl-[acyl-carrier protein] + NADP+ <=> 3-Oxodecanoyl-[acp] + NADPH (R04534, EC 1.1.1.100, 2.3.1.-). Catalysed by 3-oxoacyl-[acyl-carrier protein] reductase: BTO20_04550, BTO20_06330, BTO20_10440, BTO20_10510, BTO20_12940, BTO20_21530, BTO20_21680, BTO20_24185, BTO20_24255, BTO20_33635, BTO20_34600, BTO20_35055; fatty acid synthase, bacteria type: BTO20_10955.
Step 15: (3R)-3-Hydroxydecanoyl-[acyl-carrier protein] => trans-Dec-2-enoyl-[acp]. (3R)-3-Hydroxydecanoyl-[acyl-carrier protein] <=> trans-Dec-2-enoyl-[acp] + H2O (R04535, EC 2.3.1.-). Catalysed by fatty acid synthase, bacteria type: BTO20_10955.
Step 16: trans-Dec-2-enoyl-[acp] => Decanoyl-[acp]. Decanoyl-[acp] + NAD+ <=> trans-Dec-2-enoyl-[acp] + NADH + H+ (R04961, EC 2.3.1.-). Catalysed by fatty acid synthase, bacteria type: BTO20_10955.
Step 17: Decanoyl-[acp] + Malonyl-[acyl-carrier protein] => 3-Oxododecanoyl-[acp]. Decanoyl-[acp] + Malonyl-[acyl-carrier protein] <=> 3-Oxododecanoyl-[acp] + CO2 + Acyl-carrier protein (R04963, EC 2.3.1.-). Catalysed by fatty acid synthase, bacteria type: BTO20_10955.
Step 18: 3-Oxododecanoyl-[acp] => (3R)-3-Hydroxydodecanoyl-[acyl-carrier protein]. (3R)-3-Hydroxydodecanoyl-[acyl-carrier protein] + NADP+ <=> 3-Oxododecanoyl-[acp] + NADPH + H+ (R04964, EC 1.1.1.100, 2.3.1.-). Catalysed by 3-oxoacyl-[acyl-carrier protein] reductase: BTO20_04550, BTO20_06330, BTO20_10440, BTO20_10510, BTO20_12940, BTO20_21530, BTO20_21680, BTO20_24185, BTO20_24255, BTO20_33635, BTO20_34600, BTO20_35055; fatty acid synthase, bacteria type: BTO20_10955.
Step 19: (3R)-3-Hydroxydodecanoyl-[acyl-carrier protein] => trans-Dodec-2-enoyl-[acp]. (3R)-3-Hydroxydodecanoyl-[acyl-carrier protein] <=> trans-Dodec-2-enoyl-[acp] + H2O (R04965, EC 2.3.1.-). Catalysed by fatty acid synthase, bacteria type: BTO20_10955.
Step 20: trans-Dodec-2-enoyl-[acp] => Dodecanoyl-[acyl-carrier protein]. Dodecanoyl-[acyl-carrier protein] + NAD+ <=> trans-Dodec-2-enoyl-[acp] + NADH + H+ (R04724, EC 2.3.1.-). Catalysed by fatty acid synthase, bacteria type: BTO20_10955.
Step 21: Dodecanoyl-[acyl-carrier protein] + Malonyl-[acyl-carrier protein] => 3-Oxotetradecanoyl-[acp]. Dodecanoyl-[acyl-carrier protein] + Malonyl-[acyl-carrier protein] <=> 3-Oxotetradecanoyl-[acp] + CO2 + Acyl-carrier protein (R04726, EC 2.3.1.-). Catalysed by fatty acid synthase, bacteria type: BTO20_10955.
Step 22: 3-Oxotetradecanoyl-[acp] => (3R)-3-Hydroxytetradecanoyl-[acyl-carrier protein]. (3R)-3-Hydroxytetradecanoyl-[acyl-carrier protein] + NADP+ <=> 3-Oxotetradecanoyl-[acp] + NADPH + H+ (R04566, EC 1.1.1.100, 2.3.1.-). Catalysed by 3-oxoacyl-[acyl-carrier protein] reductase: BTO20_04550, BTO20_06330, BTO20_10440, BTO20_10510, BTO20_12940, BTO20_21530, BTO20_21680, BTO20_24185, BTO20_24255, BTO20_33635, BTO20_34600, BTO20_35055; fatty acid synthase, bacteria type: BTO20_10955.
Step 23: (3R)-3-Hydroxytetradecanoyl-[acyl-carrier protein] => trans-Tetradec-2-enoyl-[acp]. (3R)-3-Hydroxytetradecanoyl-[acyl-carrier protein] <=> trans-Tetradec-2-enoyl-[acp] + H2O (R04568, EC 2.3.1.-). Catalysed by fatty acid synthase, bacteria type: BTO20_10955.
Step 24: trans-Tetradec-2-enoyl-[acp] => Tetradecanoyl-[acp]. Tetradecanoyl-[acp] + NAD+ <=> trans-Tetradec-2-enoyl-[acp] + NADH + H+ (R04966, EC 2.3.1.-). Catalysed by fatty acid synthase, bacteria type: BTO20_10955.
Step 25: Tetradecanoyl-[acp] + Malonyl-[acyl-carrier protein] => 3-Oxohexadecanoyl-[acp]. Tetradecanoyl-[acp] + Malonyl-[acyl-carrier protein] <=> 3-Oxohexadecanoyl-[acp] + CO2 + Acyl-carrier protein (R04968, EC 2.3.1.-). Catalysed by fatty acid synthase, bacteria type: BTO20_10955.
Step 26: 3-Oxohexadecanoyl-[acp] => (3R)-3-Hydroxypalmitoyl-[acyl-carrier protein]. (3R)-3-Hydroxypalmitoyl-[acyl-carrier protein] + NADP+ <=> 3-Oxohexadecanoyl-[acp] + NADPH + H+ (R04543, EC 1.1.1.100, 2.3.1.-). Catalysed by 3-oxoacyl-[acyl-carrier protein] reductase: BTO20_04550, BTO20_06330, BTO20_10440, BTO20_10510, BTO20_12940, BTO20_21530, BTO20_21680, BTO20_24185, BTO20_24255, BTO20_33635, BTO20_34600, BTO20_35055; fatty acid synthase, bacteria type: BTO20_10955.
Step 27: (3R)-3-Hydroxypalmitoyl-[acyl-carrier protein] => trans-Hexadec-2-enoyl-[acp]. (3R)-3-Hydroxypalmitoyl-[acyl-carrier protein] <=> trans-Hexadec-2-enoyl-[acp] + H2O (R04544, EC 2.3.1.-). Catalysed by fatty acid synthase, bacteria type: BTO20_10955.
Step 28: trans-Hexadec-2-enoyl-[acp] => Hexadecanoyl-[acp]. Hexadecanoyl-[acp] + NAD+ <=> trans-Hexadec-2-enoyl-[acp] + NADH + H+ (R04969, EC 2.3.1.-). Catalysed by fatty acid synthase, bacteria type: BTO20_10955.

## beta-Oxidation (module M00087, complete in this genome)
Step 1: Palmitoyl-CoA => trans-Hexadec-2-enoyl-CoA. Palmitoyl-CoA + FAD <=> trans-Hexadec-2-enoyl-CoA + FADH2 (R01279, EC 1.3.3.6, 1.3.8.7, 1.3.8.8). Catalysed by acyl-CoA oxidase: BTO20_12545; acyl-CoA dehydrogenase: BTO20_05170, BTO20_07320, BTO20_10505, BTO20_10525, BTO20_10570, BTO20_12185, BTO20_24835, BTO20_24890, BTO20_25350, BTO20_29120, BTO20_29130, BTO20_33560, BTO20_35610, BTO20_35680; long-chain-acyl-CoA dehydrogenase: BTO20_08555, BTO20_21960.
Step 2: trans-Hexadec-2-enoyl-CoA <=> (S)-3-Hydroxyhexadecanoyl-CoA. (S)-3-Hydroxyhexadecanoyl-CoA <=> trans-Hexadec-2-enoyl-CoA + H2O (R04738, EC 4.2.1.17). Catalysed by enoyl-CoA hydratase: BTO20_08110, BTO20_11110, BTO20_18375, BTO20_23770; 3-hydroxyacyl-CoA dehydrogenase / enoyl-CoA hydratase / 3-hydroxybutyryl-CoA epimerase: BTO20_30100.
Step 3: (S)-3-Hydroxyhexadecanoyl-CoA <=> 3-Oxopalmitoyl-CoA. (S)-3-Hydroxyhexadecanoyl-CoA + NAD+ <=> 3-Oxopalmitoyl-CoA + NADH + H+ (R04737, EC 1.1.1.35). Catalysed by 3-hydroxyacyl-CoA dehydrogenase / enoyl-CoA hydratase / 3-hydroxybutyryl-CoA epimerase: BTO20_30100.
Step 4: 3-Oxopalmitoyl-CoA <=> Tetradecanoyl-CoA + Acetyl-CoA. Tetradecanoyl-CoA + Acetyl-CoA <=> CoA + 3-Oxopalmitoyl-CoA (R03991, EC 2.3.1.16). Catalysed by acetyl-CoA acyltransferase: BTO20_08050, BTO20_08545, BTO20_10520, BTO20_18985.
Step 5: Tetradecanoyl-CoA => trans-Tetradec-2-enoyl-CoA. Tetradecanoyl-CoA + FAD <=> trans-Tetradec-2-enoyl-CoA + FADH2 (R03990, EC 1.3.3.6, 1.3.8.7, 1.3.8.8). Catalysed by acyl-CoA oxidase: BTO20_12545; acyl-CoA dehydrogenase: BTO20_05170, BTO20_07320, BTO20_10505, BTO20_10525, BTO20_10570, BTO20_12185, BTO20_24835, BTO20_24890, BTO20_25350, BTO20_29120, BTO20_29130, BTO20_33560, BTO20_35610, BTO20_35680; long-chain-acyl-CoA dehydrogenase: BTO20_08555, BTO20_21960.
Step 6: trans-Tetradec-2-enoyl-CoA <=> (S)-3-Hydroxytetradecanoyl-CoA. (S)-3-Hydroxytetradecanoyl-CoA <=> trans-Tetradec-2-enoyl-CoA + H2O (R04740, EC 4.2.1.17). Catalysed by enoyl-CoA hydratase: BTO20_08110, BTO20_11110, BTO20_18375, BTO20_23770; 3-hydroxyacyl-CoA dehydrogenase / enoyl-CoA hydratase / 3-hydroxybutyryl-CoA epimerase: BTO20_30100.
Step 7: (S)-3-Hydroxytetradecanoyl-CoA <=> 3-Oxotetradecanoyl-CoA. (S)-3-Hydroxytetradecanoyl-CoA + NAD+ <=> 3-Oxotetradecanoyl-CoA + NADH (R04739, EC 1.1.1.35). Catalysed by 3-hydroxyacyl-CoA dehydrogenase / enoyl-CoA hydratase / 3-hydroxybutyryl-CoA epimerase: BTO20_30100.
Step 8: 3-Oxotetradecanoyl-CoA <=> Lauroyl-CoA + Acetyl-CoA. Lauroyl-CoA + Acetyl-CoA <=> CoA + 3-Oxotetradecanoyl-CoA (R03858, EC 2.3.1.16). Catalysed by acetyl-CoA acyltransferase: BTO20_08050, BTO20_08545, BTO20_10520, BTO20_18985.
Step 9: Lauroyl-CoA => 2-trans-Dodecenoyl-CoA. Lauroyl-CoA + FAD <=> 2-trans-Dodecenoyl-CoA + FADH2 (R03857, EC 1.3.3.6, 1.3.8.7, 1.3.8.8). Catalysed by acyl-CoA oxidase: BTO20_12545; acyl-CoA dehydrogenase: BTO20_05170, BTO20_07320, BTO20_10505, BTO20_10525, BTO20_10570, BTO20_12185, BTO20_24835, BTO20_24890, BTO20_25350, BTO20_29120, BTO20_29130, BTO20_33560, BTO20_35610, BTO20_35680; long-chain-acyl-CoA dehydrogenase: BTO20_08555, BTO20_21960.
Step 10: 2-trans-Dodecenoyl-CoA <=> (S)-3-Hydroxydodecanoyl-CoA. (S)-3-Hydroxydodecanoyl-CoA <=> 2-trans-Dodecenoyl-CoA + H2O (R04170, EC 4.2.1.17). Catalysed by enoyl-CoA hydratase: BTO20_08110, BTO20_11110, BTO20_18375, BTO20_23770; 3-hydroxyacyl-CoA dehydrogenase / enoyl-CoA hydratase / 3-hydroxybutyryl-CoA epimerase: BTO20_30100.
Step 11: (S)-3-Hydroxydodecanoyl-CoA <=> 3-Oxododecanoyl-CoA. (S)-3-Hydroxydodecanoyl-CoA + NAD+ <=> 3-Oxododecanoyl-CoA + NADH + H+ (R04741, EC 1.1.1.35). Catalysed by 3-hydroxyacyl-CoA dehydrogenase / enoyl-CoA hydratase / 3-hydroxybutyryl-CoA epimerase: BTO20_30100.
Step 12: 3-Oxododecanoyl-CoA <=> Decanoyl-CoA + Acetyl-CoA. Decanoyl-CoA + Acetyl-CoA <=> CoA + 3-Oxododecanoyl-CoA (R04742, EC 2.3.1.16). Catalysed by acetyl-CoA acyltransferase: BTO20_08050, BTO20_08545, BTO20_10520, BTO20_18985.
Step 13: Decanoyl-CoA => trans-Dec-2-enoyl-CoA. Decanoyl-CoA + FAD <=> trans-Dec-2-enoyl-CoA + FADH2 (R04754, EC 1.3.3.6, 1.3.8.7, 1.3.8.8). Catalysed by acyl-CoA oxidase: BTO20_12545; acyl-CoA dehydrogenase: BTO20_05170, BTO20_07320, BTO20_10505, BTO20_10525, BTO20_10570, BTO20_12185, BTO20_24835, BTO20_24890, BTO20_25350, BTO20_29120, BTO20_29130, BTO20_33560, BTO20_35610, BTO20_35680; long-chain-acyl-CoA dehydrogenase: BTO20_08555, BTO20_21960.
Step 14: trans-Dec-2-enoyl-CoA <=> (S)-Hydroxydecanoyl-CoA. (S)-Hydroxydecanoyl-CoA <=> trans-Dec-2-enoyl-CoA + H2O (R04744, EC 4.2.1.17). Catalysed by enoyl-CoA hydratase: BTO20_08110, BTO20_11110, BTO20_18375, BTO20_23770; 3-hydroxyacyl-CoA dehydrogenase / enoyl-CoA hydratase / 3-hydroxybutyryl-CoA epimerase: BTO20_30100.
Step 15: (S)-Hydroxydecanoyl-CoA <=> 3-Oxodecanoyl-CoA. Reaction R04743. No gene is listed for this step.
Step 16: 3-Oxodecanoyl-CoA <=> Octanoyl-CoA + Acetyl-CoA. Octanoyl-CoA + Acetyl-CoA <=> CoA + 3-Oxodecanoyl-CoA (R03778, EC 2.3.1.16). Catalysed by acetyl-CoA acyltransferase: BTO20_08050, BTO20_08545, BTO20_10520, BTO20_18985.
Step 17: Octanoyl-CoA => trans-Oct-2-enoyl-CoA. Octanoyl-CoA + FAD <=> trans-Oct-2-enoyl-CoA + FADH2 (R03777, EC 1.3.3.6, 1.3.8.7, 1.3.8.8). Catalysed by acyl-CoA oxidase: BTO20_12545; acyl-CoA dehydrogenase: BTO20_05170, BTO20_07320, BTO20_10505, BTO20_10525, BTO20_10570, BTO20_12185, BTO20_24835, BTO20_24890, BTO20_25350, BTO20_29120, BTO20_29130, BTO20_33560, BTO20_35610, BTO20_35680; long-chain-acyl-CoA dehydrogenase: BTO20_08555, BTO20_21960.
Step 18: trans-Oct-2-enoyl-CoA <=> (S)-3-Hydroxyoctanoyl-CoA. (S)-3-Hydroxyoctanoyl-CoA <=> trans-Oct-2-enoyl-CoA + H2O (R04746, EC 4.2.1.17). Catalysed by enoyl-CoA hydratase: BTO20_08110, BTO20_11110, BTO20_18375, BTO20_23770; 3-hydroxyacyl-CoA dehydrogenase / enoyl-CoA hydratase / 3-hydroxybutyryl-CoA epimerase: BTO20_30100.
Step 19: (S)-3-Hydroxyoctanoyl-CoA <=> 3-Oxooctanoyl-CoA. (S)-3-Hydroxyoctanoyl-CoA + NAD+ <=> 3-Oxooctanoyl-CoA + NADH + H+ (R04745, EC 1.1.1.35). Catalysed by 3-hydroxyacyl-CoA dehydrogenase / enoyl-CoA hydratase / 3-hydroxybutyryl-CoA epimerase: BTO20_30100.
Step 20: 3-Oxooctanoyl-CoA <=> Hexanoyl-CoA + Acetyl-CoA. Hexanoyl-CoA + Acetyl-CoA <=> CoA + 3-Oxooctanoyl-CoA (R04747, EC 2.3.1.16). Catalysed by acetyl-CoA acyltransferase: BTO20_08050, BTO20_08545, BTO20_10520, BTO20_18985.
Step 21: Hexanoyl-CoA => trans-Hex-2-enoyl-CoA. Hexanoyl-CoA + FAD <=> trans-Hex-2-enoyl-CoA + FADH2 (R04751, EC 1.3.3.6, 1.3.8.7, 1.3.8.8). Catalysed by acyl-CoA oxidase: BTO20_12545; acyl-CoA dehydrogenase: BTO20_05170, BTO20_07320, BTO20_10505, BTO20_10525, BTO20_10570, BTO20_12185, BTO20_24835, BTO20_24890, BTO20_25350, BTO20_29120, BTO20_29130, BTO20_33560, BTO20_35610, BTO20_35680; long-chain-acyl-CoA dehydrogenase: BTO20_08555, BTO20_21960.
Step 22: trans-Hex-2-enoyl-CoA <=> (S)-Hydroxyhexanoyl-CoA. (S)-Hydroxyhexanoyl-CoA <=> trans-Hex-2-enoyl-CoA + H2O (R04749, EC 4.2.1.17). Catalysed by enoyl-CoA hydratase: BTO20_08110, BTO20_11110, BTO20_18375, BTO20_23770; 3-hydroxyacyl-CoA dehydrogenase / enoyl-CoA hydratase / 3-hydroxybutyryl-CoA epimerase: BTO20_30100.
Step 23: (S)-Hydroxyhexanoyl-CoA <=> 3-Oxohexanoyl-CoA. (S)-Hydroxyhexanoyl-CoA + NAD+ <=> 3-Oxohexanoyl-CoA + NADH + H+ (R04748, EC 1.1.1.35). Catalysed by 3-hydroxyacyl-CoA dehydrogenase / enoyl-CoA hydratase / 3-hydroxybutyryl-CoA epimerase: BTO20_30100.
Step 24: 3-Oxohexanoyl-CoA <=> Butanoyl-CoA + Acetyl-CoA. Acetyl-CoA + Butanoyl-CoA <=> CoA + 3-Oxohexanoyl-CoA (R01177, EC 2.3.1.16, 2.3.1.9). Catalysed by acetyl-CoA C-acetyltransferase: BTO20_04610, BTO20_08135, BTO20_09950, BTO20_15660, BTO20_24250, BTO20_25765, BTO20_28920, BTO20_29305, BTO20_30105, BTO20_31125, BTO20_31400, BTO20_34135, BTO20_34595, BTO20_38170; acetyl-CoA acyltransferase: BTO20_08050, BTO20_08545, BTO20_10520, BTO20_18985.
Step 25: Butanoyl-CoA <=> Crotonoyl-CoA. Butanoyl-CoA + FAD <=> FADH2 + Crotonoyl-CoA (R01175, EC 1.3.3.6, 1.3.8.7). Catalysed by acyl-CoA oxidase: BTO20_12545; acyl-CoA dehydrogenase: BTO20_05170, BTO20_07320, BTO20_10505, BTO20_10525, BTO20_10570, BTO20_12185, BTO20_24835, BTO20_24890, BTO20_25350, BTO20_29120, BTO20_29130, BTO20_33560, BTO20_35610, BTO20_35680.
Step 26: Crotonoyl-CoA <=> (S)-3-Hydroxybutanoyl-CoA. (S)-3-Hydroxybutanoyl-CoA <=> Crotonoyl-CoA + H2O (R03026, EC 4.2.1.17). Catalysed by enoyl-CoA hydratase: BTO20_08110, BTO20_11110, BTO20_18375, BTO20_23770; 3-hydroxyacyl-CoA dehydrogenase / enoyl-CoA hydratase / 3-hydroxybutyryl-CoA epimerase: BTO20_30100.
Step 27: (S)-3-Hydroxybutanoyl-CoA <=> Acetoacetyl-CoA. (S)-3-Hydroxybutanoyl-CoA + NAD+ <=> Acetoacetyl-CoA + NADH + H+ (R01975, EC 1.1.1.35). Catalysed by 3-hydroxyacyl-CoA dehydrogenase / enoyl-CoA hydratase / 3-hydroxybutyryl-CoA epimerase: BTO20_30100.
Step 28: Acetoacetyl-CoA <=> Acetyl-CoA. 2 Acetyl-CoA <=> CoA + Acetoacetyl-CoA (R00238, EC 2.3.1.16, 2.3.1.9). Catalysed by acetyl-CoA C-acetyltransferase: BTO20_04610, BTO20_08135, BTO20_09950, BTO20_15660, BTO20_24250, BTO20_25765, BTO20_28920, BTO20_29305, BTO20_30105, BTO20_31125, BTO20_31400, BTO20_34135, BTO20_34595, BTO20_38170; acetyl-CoA acyltransferase: BTO20_08050, BTO20_08545, BTO20_10520, BTO20_18985.

## Fatty acid biosynthesis, initiation (module M00082, complete in this genome)
Step 1: Acetyl-CoA => Malonyl-CoA. ATP + Acetyl-CoA + HCO3- <=> ADP + Orthophosphate + Malonyl-CoA (R00742, EC 6.4.1.2). Catalysed by acetyl-CoA carboxylase biotin carboxyl carrier protein: BTO20_25595; acetyl-CoA/propionyl-CoA/long-chain acyl-CoA carboxylase, biotin carboxylase, biotin carboxyl carrier protein: BTO20_26195; acetyl-CoA/propionyl-CoA carboxylase carboxyl transferase subunit: BTO20_13080.
Step 2: Malonyl-CoA => Malonyl-[acyl-carrier protein]. Malonyl-CoA + Acyl-carrier protein <=> CoA + Malonyl-[acyl-carrier protein] (R01626, EC 2.3.1.39, 2.3.1.-). Catalysed by [acyl-carrier-protein] S-malonyltransferase: BTO20_07205, BTO20_13100; fatty acid synthase, bacteria type: BTO20_10955.
Step 3: From the substrate of step 1: Acetyl-CoA => Acetyl-[acyl-carrier protein]. Acetyl-CoA + Acyl-carrier protein <=> CoA + Acetyl-[acyl-carrier protein] (R01624, EC 2.3.1.-). Catalysed by fatty acid synthase, bacteria type: BTO20_10955.
Step 4: Acetyl-[acyl-carrier protein] + Malonyl-[acyl-carrier protein] => Acetoacetyl-[acp]. Reaction R04355 (BTO20_10955), as in step 1 of module M00083.
Alternative to steps 3-4: Acetyl-CoA + Malonyl-[acyl-carrier protein] => Acetoacetyl-[acp]. Acetyl-CoA + Malonyl-[acyl-carrier protein] <=> Acetoacetyl-[acp] + CoA + CO2 (R10707, EC 2.3.1.180). Catalysed by 3-oxoacyl-[acyl-carrier-protein] synthase III: BTO20_14730, BTO20_28140.

## Further reactions
(6Z,9Z,12Z,15Z,18Z,21Z)-Tetracosahexaenoyl-CoA => (2E,6Z,9Z,12Z,15Z,18Z,21Z)-Tetracosaheptaenoyl-CoA. (6Z,9Z,12Z,15Z,18Z,21Z)-Tetracosahexaenoyl-CoA + Oxygen <=> (2E,6Z,9Z,12Z,15Z,18Z,21Z)-Tetracosaheptaenoyl-CoA + Hydrogen peroxide (R07934, EC 1.3.3.6). Catalysed by acyl-CoA oxidase: BTO20_12545.
(6Z,9Z,12Z,15Z,18Z)-Tetracosapentaenoyl-CoA => (2E,6Z,9Z,12Z,15Z,18Z)-Tetracosahexaenoyl-CoA. (6Z,9Z,12Z,15Z,18Z)-Tetracosapentaenoyl-CoA + Oxygen <=> (2E,6Z,9Z,12Z,15Z,18Z)-Tetracosahexaenoyl-CoA + Hydrogen peroxide (R07950, EC 1.3.3.6). Catalysed by acyl-CoA oxidase: BTO20_12545.
Hexadecanoic acid => Palmitoyl-CoA. ATP + Hexadecanoic acid + CoA <=> AMP + Palmitoyl-CoA + Diphosphate (R01280, EC 6.2.1.3). Catalysed by long-chain-fatty-acid---CoA ligase: BTO20_02300, BTO20_10300, BTO20_13495, BTO20_28295, BTO20_33525, BTO20_34115.
Hexadecanoyl-[acp] => 3-Oxostearoyl-[acp]. Hexadecanoyl-[acp] + Malonyl-[acyl-carrier protein] <=> 3-Oxostearoyl-[acp] + Acyl-carrier protein + CO2 (R07762, EC 2.3.1.-). Catalysed by fatty acid synthase, bacteria type: BTO20_10955.
3-Oxostearoyl-[acp] => (3R)-3-Hydroxyoctadecanoyl-[acyl-carrier protein]. 3-Oxostearoyl-[acp] + NADPH + H+ <=> (3R)-3-Hydroxyoctadecanoyl-[acyl-carrier protein] + NADP+ (R07763, EC 1.1.1.100, 2.3.1.-). Catalysed by 3-oxoacyl-[acyl-carrier protein] reductase: BTO20_04550, BTO20_06330, BTO20_10440, BTO20_10510, BTO20_12940, BTO20_21530, BTO20_21680, BTO20_24185, BTO20_24255, BTO20_33635, BTO20_34600, BTO20_35055; fatty acid synthase, bacteria type: BTO20_10955.
(3R)-3-Hydroxyoctadecanoyl-[acyl-carrier protein] => (2E)-Octadecenoyl-[acp]. (3R)-3-Hydroxyoctadecanoyl-[acyl-carrier protein] <=> (2E)-Octadecenoyl-[acp] + H2O (R07764, EC 2.3.1.-). Catalysed by fatty acid synthase, bacteria type: BTO20_10955.
(2E)-Octadecenoyl-[acp] => Octadecanoyl-[acyl-carrier protein]. (2E)-Octadecenoyl-[acp] + NADH + H+ <=> Octadecanoyl-[acyl-carrier protein] + NAD+ (R07765, EC 2.3.1.-). Catalysed by fatty acid synthase, bacteria type: BTO20_10955.
Links Octadecanoyl-[acyl-carrier protein] and Oleoyl-[acyl-carrier protein]. Octadecanoyl-[acyl-carrier protein] + 2 Reduced ferredoxin + Oxygen + 2 H+ <=> Oleoyl-[acyl-carrier protein] + 2 Oxidized ferredoxin + 2 H2O (R03370, EC 1.14.19.2). Catalysed by acyl-[acyl-carrier protein] desaturase: BTO20_05190, BTO20_17070, BTO20_30445; acyl-[acyl-carrier protein] desaturase: BTO20_08255.
Hexadecanoyl-[acp] => Palmitoyl-CoA. Hexadecanoyl-[acp] + CoA <=> Palmitoyl-CoA + Acyl-carrier protein (R10700, EC 2.3.1.-). Catalysed by fatty acid synthase, bacteria type: BTO20_10955.
Links Stearoyl-CoA and Oleoyl-CoA. Stearoyl-CoA + NADPH + H+ + Oxygen <=> Oleoyl-CoA + NADP+ + 2 H2O (R12048, EC 1.14.19.-). Catalysed by NADPH-dependent stearoyl-CoA 9-desaturase: BTO20_00445, BTO20_25830, BTO20_26645; stearoyl-CoA 9-desaturase NADPH oxidoreductase: BTO20_25835, BTO20_26650.

## Modules complete in this genome
beta-Oxidation, acyl-CoA synthesis (M00086)
Fatty acid biosynthesis, initiation (M00082)
Fatty acid biosynthesis, elongation (M00083)
beta-Oxidation (M00087)
